One subsystem of Alcanivorax-pacificus (paromita98/RECONSTRUCTION-OF-GENOME-SCALE-METABOLIC-MODEL), a genome-scale metabolic model of Isoalcanivorax pacificus: 8 reactions and 7 genes.

1. hydrogen-carbonate:L-glutamine amido-ligase (ADP-forming, carbamate-phosphorylating), EC 6.3.5.5, 2.7.2.9
   H2O + 2 ATP + L-Glutamine + H2CO3 -> Phosphate + 2 H+ + 2 ADP + L-Glutamate + Carbamoylphosphate  (cytosol)
   Genes: NZ_CP004387_1_3713722_3710510 and NZ_CP004387_1_3714897_3713785
   KEGG R00575; MetaNetX MNXR96485

2. Carbamoyl-phosphate:L-aspartate carbamoyltransferase, EC 2.1.3.2
   Carbamoylphosphate + L-Aspartate <-> Phosphate + H+ + N-Carbamoyl-L-aspartate  (cytosol)
   KEGG R01397; MetaNetX MNXR96080

3. (S)-Dihydroorotate amidohydrolase, EC 3.5.2.3
   H2O + S-Dihydroorotate <-> H+ + N-Carbamoyl-L-aspartate  (cytosol)
   Genes: NZ_CP004387_1_2678954_2679982 or NZ_CP004387_1_4009763_4011010
   KEGG R01993; MetaNetX MNXR97428

4. rxn07456, EC 6.3.5.5, 2.7.2.9
   NH3 + 2 ATP + H2CO3 -> Phosphate + 2 H+ + 2 ADP + Carbamoylphosphate  (cytosol)
   Genes: NZ_CP004387_1_3713722_3710510 and NZ_CP004387_1_3714897_3713785
   KEGG R07641; MetaNetX MNXR96486

5. (S)-dihydroorotate:quinone oxidoreductase, EC 1.3.5.2
   S-Dihydroorotate + Ubiquinone-8 -> Orotate + Ubiquinol-8  (cytosol)
   Genes: NZ_CP004387_1_2267429_2266434

6. Orotidine-5'-phosphate:diphosphate phospho-alpha-D-ribosyl-transferase, EC 2.4.2.10
   PRPP + Orotate -> PPi + H+ + Orotidylic acid  (cytosol)
   Genes: NZ_CP004387_1_81241_81876
   KEGG R01870; MetaNetX MNXR102231

7. orotidine-5'-phosphate carboxy-lyase (UMP-forming), EC 4.1.1.23
   H+ + Orotidylic acid -> CO2 + UMP  (cytosol)
   Genes: NZ_CP004387_1_2375077_2374421
   KEGG R00965; MetaNetX MNXR102190

8. 5-fluorouridine monophosphate:diphosphate phospho-alpha-D-ribosyl-transferase, EC 2.4.2.10
   PRPP + 5-FU -> PPi + 5-Fluorouridine monophosphate  (cytosol)
   Genes: NZ_CP004387_1_81241_81876
   KEGG R08231; MetaNetX MNXR95071

Subsystem: UMP biosynthesis II